One subsystem of blankName (SysBioChalmers/Yarrowia_Multifactor), a genome-scale metabolic model of Yarrowia lipolytica CLIB122: 30 reactions and 16 genes.

- 2 hydrogen peroxide + 1.97438e-05 prot_Q6C3J7 → oxygen + 2 H2O in the cytoplasm. catalase, encoded by YALI0E34265g.
- 2 hydrogen peroxide + 1.95729e-05 prot_Q6C3H7 → oxygen + 2 H2O in the cytoplasm. catalase, encoded by YALI0E34749g.
- 2 hydrogen peroxide + 1.82422e-05 prot_Q6BZT7 → oxygen + 2 H2O in the cytoplasm. catalase, encoded by YALI0F30987g.
- 2 hydrogen peroxide [peroxisome] + 1.97438e-05 prot_Q6C3J7 [cytoplasm] → oxygen [peroxisome] + 2 H2O [peroxisome]. catalase, encoded by YALI0E34265g.
- 2 hydrogen peroxide [peroxisome] + 1.95729e-05 prot_Q6C3H7 [cytoplasm] → oxygen [peroxisome] + 2 H2O [peroxisome]. catalase, encoded by YALI0E34749g.
- 2 hydrogen peroxide [peroxisome] + 1.82422e-05 prot_Q6BZT7 [cytoplasm] → oxygen [peroxisome] + 2 H2O [peroxisome]. catalase, encoded by YALI0F30987g.
- THF [mitochondrion] + L-glycine [mitochondrion] + NAD [mitochondrion] + 3.34138 prot_Q6C340 [cytoplasm] + 1.44593 prot_Q6C7J7 [cytoplasm] + 4.03215 prot_Q6C8C6 [cytoplasm] + 8.24963 prot_Q6CHE0 [cytoplasm] → 5,10-methylenetetrahydrofolate [mitochondrion] + H+_p+1 [mitochondrion] + NADH [mitochondrion] + CO2 [mitochondrion] + ammonium [mitochondrion]. glycine cleavage system, encoded by YALI0E00242g and YALI0F02849g and YALI0D20768g and YALI0A09856g.
- H+_p+1 [mitochondrion] + NADH [mitochondrion] + oxaloacetate [mitochondrion] + 8.19513e-05 prot_Q6C8V3 [cytoplasm] → NAD [mitochondrion] + (S)-malate [mitochondrion]. malate dehydrogenase (reversible), encoded by YALI0D16753g.
- NAD [mitochondrion] + (S)-malate [mitochondrion] + 0.119775 prot_Q6C8V3 [cytoplasm] → H+_p+1 [mitochondrion] + NADH [mitochondrion] + oxaloacetate [mitochondrion]. malate dehydrogenase, encoded by YALI0D16753g.
- H+_p+1 [mitochondrion] + NADH [mitochondrion] + oxaloacetate [mitochondrion] + 7.91575e-05 prot_Q6C5X9 [cytoplasm] → NAD [mitochondrion] + (S)-malate [mitochondrion]. malate dehydrogenase (reversible), encoded by YALI0E14190g.
- NAD [mitochondrion] + (S)-malate [mitochondrion] + 3.10322 prot_Q6C5X9 [cytoplasm] → H+_p+1 [mitochondrion] + NADH [mitochondrion] + oxaloacetate [mitochondrion]. malate dehydrogenase, encoded by YALI0E14190g.
- H2O [mitochondrion] + acetyl-CoA [mitochondrion] + oxaloacetate [mitochondrion] + 0.0847937 prot_Q6C7I2 [cytoplasm] → H+_p+1 [mitochondrion] + citrate [mitochondrion] + CoA [mitochondrion]. citrate synthase, encoded by YALI0E00638g.
- H2O [mitochondrion] + acetyl-CoA [mitochondrion] + oxaloacetate [mitochondrion] + 0.480388 prot_Q6C793 [cytoplasm] → H+_p+1 [mitochondrion] + citrate [mitochondrion] + CoA [mitochondrion]. citrate synthase, encoded by YALI0E02684g.
- isocitrate [peroxisome] + 1.43223 prot_P41555 [cytoplasm] → succinate [peroxisome] + glyoxylate [peroxisome]. isocitrate lyase, encoded by YALI0C16885g.
- acetyl-CoA [peroxisome] + H2O [peroxisome] + glyoxylate [peroxisome] + 0.103489 prot_Q6C8J4 [cytoplasm] → H+_p+1 [peroxisome] + CoA [peroxisome] + (S)-malate [peroxisome]. malate synthase, encoded by YALI0D19140g.
- H+_p+1 [peroxisome] + NADH [peroxisome] + oxaloacetate [peroxisome] + 8.19513e-05 prot_Q6C8V3 [cytoplasm] → NAD [peroxisome] + (S)-malate [peroxisome]. malate dehydrogenase, peroxisomal (reversible), encoded by YALI0D16753g.
- NAD [peroxisome] + (S)-malate [peroxisome] + 0.00873381 prot_Q6C8V3 [cytoplasm] → H+_p+1 [peroxisome] + NADH [peroxisome] + oxaloacetate [peroxisome]. malate dehydrogenase, peroxisomal, encoded by YALI0D16753g.
- H+_p+1 [peroxisome] + NADH [peroxisome] + oxaloacetate [peroxisome] + 7.91575e-05 prot_Q6C5X9 [cytoplasm] → NAD [peroxisome] + (S)-malate [peroxisome]. malate dehydrogenase, peroxisomal (reversible), encoded by YALI0E14190g.
- NAD [peroxisome] + (S)-malate [peroxisome] + 0.00843607 prot_Q6C5X9 [cytoplasm] → H+_p+1 [peroxisome] + NADH [peroxisome] + oxaloacetate [peroxisome]. malate dehydrogenase, peroxisomal, encoded by YALI0E14190g.
- acetyl-CoA [peroxisome] + oxaloacetate [peroxisome] + H2O [peroxisome] + 0.0847937 prot_Q6C7I2 [cytoplasm] → H+_p+1 [peroxisome] + CoA [peroxisome] + citrate [peroxisome]. citrate synthase, peroxisomal, encoded by YALI0E00638g.
- acetyl-CoA [peroxisome] + oxaloacetate [peroxisome] + H2O [peroxisome] + 0.480388 prot_Q6C793 [cytoplasm] → H+_p+1 [peroxisome] + CoA [peroxisome] + citrate [peroxisome]. citrate synthase, peroxisomal, encoded by YALI0E02684g.
- acetyl-CoA [peroxisome] + H2O [peroxisome] + glyoxylate [peroxisome] + 0.106082 prot_Q6C5R9 [cytoplasm] → H+_p+1 [peroxisome] + CoA [peroxisome] + (S)-malate [peroxisome]. malate synthase, encoded by YALI0E15708g.
- glyoxylate + H2O + acetyl-CoA + 0.103489 prot_Q6C8J4 → H+_p+1 + (S)-malate + CoA in the cytoplasm. malate synthase, encoded by YALI0D19140g.
- H+_p+1 + NADH + oxaloacetate + 7.91575e-05 prot_Q6C5X9 → NAD + (S)-malate in the cytoplasm. malate dehydrogenase, cytoplasmic (reversible), encoded by YALI0E14190g.
- NAD + (S)-malate + 0.00843607 prot_Q6C5X9 → H+_p+1 + NADH + oxaloacetate in the cytoplasm. malate dehydrogenase, cytoplasmic, encoded by YALI0E14190g.
- glyoxylate + H2O + acetyl-CoA + 0.106082 prot_Q6C5R9 → H+_p+1 + (S)-malate + CoA in the cytoplasm. malate synthase, encoded by YALI0E15708g.
- H2O [mitochondrion] + cis-aconitate [mitochondrion] + 0.0763747 prot_Q6C9P6 [cytoplasm] → isocitrate [mitochondrion]. cis-aconitate(3-) to isocitrate, encoded by YALI0D09361g.
- isocitrate [mitochondrion] + 2.90656 prot_Q6C9P6 [cytoplasm] → H2O [mitochondrion] + cis-aconitate [mitochondrion]. cis-aconitate(3-) to isocitrate (reversible), encoded by YALI0D09361g.
- H2O [mitochondrion] + cis-aconitate [mitochondrion] + 0.0488509 prot_Q6C5V2 [cytoplasm] → isocitrate [mitochondrion]. cis-aconitate(3-) to isocitrate, encoded by YALI0E14949g.
- isocitrate [mitochondrion] + 2.05502 prot_Q6C5V2 [cytoplasm] → H2O [mitochondrion] + cis-aconitate [mitochondrion]. cis-aconitate(3-) to isocitrate (reversible), encoded by YALI0E14949g.

Genes: YALI0E34265g, YALI0E34749g, YALI0F30987g, YALI0D09361g, YALI0E14949g, YALI0E00638g, YALI0E02684g, YALI0E00242g, YALI0F02849g, YALI0D20768g, YALI0A09856g, YALI0C16885g, YALI0D16753g, YALI0E14190g, YALI0D19140g, YALI0E15708g

Subsystem: Glyoxylate and dicarboxylate metabolism